One subsystem of Path2Models BMID000000140858, a genome-scale metabolic model of Schizosaccharomyces pombe (strain 972 / ATCC 24843): 2 reactions and 2 genes.
The model assigns no subsystems; reactions are grouped by the KEGG pathway of their KEGG reaction, so a group may be only a fragment of its pathway. Arrows are two-way because the pipeline did not curate directions.

1. Acetyl-CoA:acetyl-CoA C-acetyltransferase, EC 2.3.1.16, 2.3.1.9
   CoA + acetoacetyl-CoA(4-) <=> 2 acetyl-CoA(4-)  (intracellular)
   Genes: erg10
   KEGG R00238

2. 2-Carboxy-2,5-dihydro-5-oxofuran-2-acetate lyase (decyclizing), EC 5.5.1.2
   H(+) + 3-carboxy-cis,cis-muconate(3-) <=> 2-(carboxylatomethyl)-5-oxo-2,5-dihydro-2-furoate(2-)  (intracellular)
   Genes: SPOM_SPBC8E4.05C
   KEGG R03307

Genes: erg10, SPOM_SPBC8E4.05C

Subsystem: Benzoate degradation